One subsystem of KBase model GCF_001465295.1, a genome-scale metabolic model of Pseudoalteromonas translucida KMM 520: 9 reactions and 9 genes.
The model file names no subsystems; reactions are grouped by the subsystem or pathway that their identifiers have in BiGG, VMH, KEGG or MetaCyc, so a group may be only a fragment of its pathway.

- 1-deoxy-D-xylulose5-phosphate + 3-Amino-2-oxopropyl phosphate => 2 H2O + Phosphate + H+ + Pyridoxine phosphate in the cytosol. pyridoxine 5'-phosphate synthase (EC 2.6.99.2), encoded by PTRA_RS03720.
- O2 + Pyridoxine phosphate => Pyridoxal phosphate + H2O2 in the cytosol. Pyridoxine 5-phosphate:oxygen oxidoreductase (deaminating) (EC 1.4.3.5), encoded by PTRA_RS03355.
- H2O + NAD + D-Erythrose4-phosphate => NADH + 2 H+ + 4-Phosphoerythronate in the cytosol. D-erythrose 4-phosphate:NAD+ oxidoreductase (EC 1.2.1.72), encoded by (PTRA_RS16685 and PTRA_RS07440) or PTRA_RS03065.
- NAD + 4-Phosphoerythronate <=> NADH + H+ + 2-Oxo-3-hydroxy-4-phosphobutanoate in the cytosol. 4-phospho-D-erythronate:NAD+ 2-oxidoreductase (EC 1.1.1.290), encoded by PTRA_RS11135.
- 2-Oxoglutarate + 4-(Phosphonooxy)-threonine <=> L-Glutamate + 2-Oxo-3-hydroxy-4-phosphobutanoate in the cytosol. O-Phospho-4-hydroxy-L-threonine:2-oxoglutarate aminotransferase (EC 2.6.1.52), encoded by PTRA_RS07755.
- H2O + O2 + Pyridoxamine phosphate => NH3 + Pyridoxal phosphate + H2O2 in the cytosol. Pyridoxamine-5'-phosphate:oxygen oxidoreductase (deaminating) (EC 1.4.3.5), encoded by PTRA_RS03355.
- NAD + 4-(Phosphonooxy)-threonine <=> NADH + H+ + 2-Amino-3-oxo-4-phosphonooxybutyrate in the cytosol. NAD-dependent threonine 4-phosphate dehydrogenase (EC 1.1.1.262), encoded by PTRA_RS13770.
- H2O + 4-(Phosphonooxy)-threonine => Phosphate + 4-Hydroxy-L-threonine in the cytosol. O-Phospho-4-hydroxy-L-threonine phospho-lyase (adding water) (EC 4.2.3.1), encoded by PTRA_RS12415.
- L-Glutamine + Glyceraldehyde3-phosphate + D-Ribulose5-phosphate => 3 H2O + Phosphate + Pyridoxal phosphate + L-Glutamate + H+ in the cytosol. Pyridoxal 5-phosphate synthase, no gene assigned.

Genes: PTRA_RS03720, PTRA_RS16685, PTRA_RS07440, PTRA_RS03065, PTRA_RS03355, PTRA_RS13770, PTRA_RS11135, PTRA_RS12415, PTRA_RS07755

Subsystem: Vitamin B6 metabolism